Path2Models BMID000000142629: Aminoacyl-tRNA biosynthesis
Organism: Lactococcus lactis subsp. lactis IO-1
24 reactions and 25 genes.
The model assigns no subsystems; reactions are grouped by the KEGG pathway of their KEGG reaction, so a group may be only a fragment of its pathway. Arrows are two-way because the pipeline did not curate directions.

- (6S)-5,6,7,8-tetrahydrofolate + N-formylmethionyl-tRNA(fMet) <=> 10-formyltetrahydrofolate(2-) + Met-tRNA(Met) in the intracellular. 10-Formyltetrahydrofolate:L-methionyl-tRNA N-formyltransferase (EC 2.1.2.9), encoded by lilo_1896.
- H(+) + diphosphate(3-) + AMP + Met-tRNA(Met) <=> ATP + L-methionine zwitterion + tRNA(Met) in the intracellular. L-Methionine:tRNAMet ligase (AMP-forming) (EC 6.1.1.10), encoded by lilo_0729.
- H(+) + ATP + L-cysteine zwitterion + tRNA(Cys) <=> diphosphate(3-) + AMP + L-cysteinyl-tRNA(Cys) in the intracellular. L-Cysteine:tRNA(Cys) ligase (AMP-forming) (EC 6.1.1.16), encoded by lilo_1855.
- H(+) + diphosphate(3-) + AMP + L-isoleucyl-tRNA(Ile) <=> L-isoleucine zwitterion + ATP + tRNA(Ile) in the intracellular. L-Isoleucine:tRNA(Ile) ligase (AMP-forming) (EC 6.1.1.5), encoded by lilo_1867.
- H(+) + diphosphate(3-) + AMP + Asn-tRNA(Asn) <=> L-asparagine zwitterion + ATP + tRNA(Asn) in the intracellular. L-Asparagine:tRNA(Asn) ligase (AMP-forming) (EC 6.1.1.22), encoded by lilo_1831.
- H(+) + diphosphate(3-) + AMP + L-histidyl-tRNA(His) <=> L-histidine zwitterion + ATP + tRNA(His) in the intracellular. L-Histidine:tRNA(His) ligase (AMP-forming) (EC 6.1.1.21), encoded by lilo_1956.
- H(+) + diphosphate(3-) + AMP + L-phenylalanyl-tRNA(Phe) <=> ATP + tRNA(Phe) + L-phenylalanine in the intracellular. L-Phenylalanine:tRNA(Ala) ligase (AMP-forming) (EC 6.1.1.20), encoded by lilo_1934 or lilo_1935.
- 2 H(+) + diphosphate(3-) + AMP + Arg-tRNA(Arg) <=> ATP + L-argininium(1+) + tRNA(Arg) in the intracellular. L-Arginine:tRNA(Arg) ligase (AMP-forming) (EC 6.1.1.19), encoded by lilo_2027.
- H(+) + diphosphate(3-) + AMP + glycyl-tRNA(Gly) <=> glycine + ATP + tRNA(Gly) in the intracellular. glycine:tRNA(Gly) ligase (AMP-forming) (EC 6.1.1.14), encoded by lilo_0997 or lilo_0998.
- ATP + L-aspartate(1-) + tRNA(Asp) <=> diphosphate(3-) + AMP + L-aspartyl-tRNA(Asn) in the intracellular. L-Aspartate:tRNA(Asp) ligase (AMP-forming) (EC 6.1.1.12, 6.1.1.23), encoded by lilo_1954.
- H2O + ATP + L-glutamine zwitterion + L-aspartyl-tRNA(Asn) <=> 2 H(+) + ADP + L-glutamate + Asn-tRNA(Asn) + phosphate in the intracellular. Asp-tRNA(Asn):L-glutamine amido-ligase (ADP-forming) (EC 6.3.5.6), encoded by lilo_0126 or lilo_0127 or lilo_0129.
- H2O + ATP + L-glutamine zwitterion + L-glutamyl-tRNA(Glu) <=> 2 H(+) + ADP + L-glutamate + Gln-tRNA(Gln) + phosphate in the intracellular. Glu-tRNA(Gln):L-glutamine amido-ligase(ADP-forming) (EC 6.3.5.7), encoded by lilo_0126 or lilo_0127 or lilo_0129.
- H(+) + ATP + tRNA(Gln) + L-glutamate <=> diphosphate(3-) + AMP + L-glutamyl-tRNA(Glu) in the intracellular. L-Glutamate:tRNA(Gln) ligase (AMP-forming) (EC 6.1.1.24), encoded by lilo_2041.
- ATP + L-glutamate + tRNA(Glu) <=> diphosphate(3-) + AMP + L-glutamyl-tRNA(Glu) in the intracellular. L-glutamate:tRNA(Glu) ligase (AMP-forming) (EC 6.1.1.17, 6.1.1.24), encoded by lilo_2041.
- H(+) + diphosphate(3-) + AMP + L-seryl-tRNA(Ser) <=> ATP + L-serine + tRNA(Ser) in the intracellular. L-Serine:tRNA(Ser) ligase (AMP-forming) (EC 6.1.1.11), encoded by lilo_1688.
- H(+) + ATP + L-serine + tRNA(Sec) <=> diphosphate(3-) + AMP + L-seryl-tRNA(Sec) in the intracellular. L-serine:tRNASec ligase (AMP-forming) (EC 6.1.1.11), encoded by lilo_1688.
- H(+) + diphosphate(3-) + AMP + L-valyl-tRNA(Val) <=> L-valine zwitterion + ATP + tRNA(Val) in the intracellular. L-Valine:tRNAVal ligase (AMP-forming) (EC 6.1.1.9), encoded by lilo_2145.
- H(+) + diphosphate(3-) + AMP + Ala-tRNA(Ala) <=> ATP + L-alanine zwitterion + tRNA(Ala) in the intracellular. L-Alanine:tRNA(Ala) ligase (AMP-forming) (EC 6.1.1.7), encoded by lilo_1705.
- H(+) + ATP + L-lysinium(1+) + MNXM95609 <=> diphosphate(3-) + AMP + L-lysyl-tRNA(Lys) in the intracellular. L-Lysine:tRNALys ligase (AMP-forming) (EC 6.1.1.6), encoded by lilo_0336.
- H(+) + diphosphate(3-) + AMP + Leu-tRNA(Leu) <=> L-leucine zwitterion + ATP + tRNA(Leu) in the intracellular. L-Leucine:tRNA(Leu) ligase (AMP-forming) (EC 6.1.1.4), encoded by lilo_0753.
- H(+) + diphosphate(3-) + AMP + L-threonyl-tRNA(Thr) <=> L-threonine zwitterion + ATP + tRNA(Thr) in the intracellular. L-Threonine:tRNA(Thr) ligase (AMP-forming) (EC 6.1.1.3), encoded by lilo_1915.
- H(+) + diphosphate(3-) + AMP + L-tryptophyl-tRNA(Trp) <=> ATP + tRNA(Trp) + L-tryptophan zwitterion in the intracellular. L-Tryptophan -tRNA(Trp) ligase (AMP-forming) (EC 6.1.1.2), encoded by lilo_0040.
- H(+) + diphosphate(3-) + AMP + L-tyrosyl-tRNA(Tyr) <=> ATP + L-tyrosine zwitterion + tRNA(Tyr) in the intracellular. L-Tyrosine:tRNA(Tyr) ligase (AMP-forming) (EC 6.1.1.1), encoded by lilo_0348.
- H(+) + diphosphate(3-) + AMP + L-prolyl-tRNA(Pro) <=> L-proline + ATP + tRNA(Pro) in the intracellular. L-proline:tRNA(Pro) ligase (AMP-forming) (EC 6.1.1.15), encoded by lilo_2109.

Genes: lilo_1896, lilo_1867, lilo_1831, lilo_1956, lilo_1934, lilo_1935, lilo_2027, lilo_1855, lilo_0997, lilo_0998, lilo_1954, lilo_1688, lilo_0729, lilo_2145, lilo_1705, lilo_0336, lilo_0753, lilo_1915, lilo_0040, lilo_0348, lilo_2109, lilo_0126, lilo_0127, lilo_0129, lilo_2041